One subsystem of yeast_model (ImNotaGit/MTA), a genome-scale metabolic model of Saccharomyces cerevisiae S288C: 6 reactions and 2 genes.

- CO2 [cytosol] <=> CO2 [Golgi apparatus]. CO2 Golgi transport, no gene assigned.
- GDP-D-mannose [cytosol] + GMP [Golgi apparatus] => GDP-D-mannose [Golgi apparatus] + GMP [cytosol]. GDP mannose antiport, encoded by VRG4 [YGL225W].
- GDP [Golgi apparatus] + H [cytosol] <=> GDP [cytosol] + H [Golgi apparatus]. GDP Golgi transport via proton anitport, no gene assigned.
- phosphatidylethanolamine-yeast-specific [cytosol] <=> phosphatidylethanolamine-yeast-specific [Golgi apparatus]. Phosphatidylethanolamine Golgi transport  yeast specific, no gene assigned.
- phosphatidylserine-yeast-specific [cytosol] <=> phosphatidylserine-yeast-specific [Golgi apparatus]. Phosphatidylserine Golgi transport  yeast specific, no gene assigned.
- UDPgalactose [cytosol] => UDPgalactose [Golgi apparatus]. UDPgalactose transport  Golgi apparatus, encoded by HUT1 [YPL244C].

Subsystem: Transport Golgi Apparatus